One subsystem of filtered-Reactions.tbl (DriesClose/Validation-PaRMMoSaHN), a genome-scale metabolic model of an organism or community that the file does not name: 3 reactions and 3 genes.

- H+ + NADH + Maleylacetate → NAD + 3-Oxoadipate in the cytosol. 3-oxoadipate:NAD+ oxidoreductase (EC 1.3.1.32), encoded by EGBHEG_04120 or EGBHEG_26430 or EGBHEG_26450.
- H+ + NADPH + Maleylacetate → NADP + 3-Oxoadipate in the cytosol. 3-oxoadipate:NADP+ oxidoreductase (EC 1.3.1.32), encoded by EGBHEG_04120 or EGBHEG_26430 or EGBHEG_26450.
- H+ + NADH + 5-Methylmaleylacetate → NAD + 2-Methyl-3-oxoadipate in the cytosol. maleylacetate reductase (EC 1.3.1.32), encoded by EGBHEG_04120 or EGBHEG_26430 or EGBHEG_26450.

Subsystem: 2,4,5-trichlorophenoxyacetate degradation